One subsystem of iHsaEC21_clean (MSBIDynamics/HMPV-Host-VBOF), a genome-scale metabolic model of an organism or community that the file does not name: 11 reactions and 3 genes.
The model file names no subsystems; reactions are grouped by the subsystem or pathway that their identifiers have in BiGG, VMH, KEGG or MetaCyc, so a group may be only a fragment of its pathway.

reaction | equation | compartment | EC | gene rule | PMID
RXN-9515 | a (2E)-but-2-enoyl-[acp] + NADPH + H+ ⇌ a butanoyl-[acp] + NADP+ | CCO-CYTOSOL | 1.3.1.10, 1.3.1.39 | MECR [HS04010] | -
RXN-9648 | a butanoyl-[acp] + Malonyl-CoA + H+ ⇌ CO2 + a 3-oxohexanoyl-[acp] + CoA | CCO-CYTOSOL | 2.3.1.41 | OXSM [HS07707] | -
RXN-9530 | NADPH + a (2E)-dec-2-enoyl-[acp] + H+ ⇌ a decanoyl-[acp] + NADP+ | CCO-CYTOSOL | 1.3.1.10, 1.3.1.39 | MECR [HS04010] | -
RXN-9652 | a decanoyl-[acp] + Malonyl-CoA + H+ ⇌ CO2 + a 3-oxododecanoyl-[acp] + CoA | CCO-CYTOSOL | 2.3.1.41 | OXSM [HS07707] | -
RXN-9534 | a (2E)-dodec-2-enoyl-[acp] + NADPH + H+ ⇌ a dodecanoyl-[acp] + NADP+ | CCO-CYTOSOL | 1.3.1.10, 1.3.1.39 | MECR [HS04010] | -
RXN-9653 | a dodecanoyl-[acp] + Malonyl-CoA + H+ ⇌ CO2 + a 3-oxotetradecanoyl-[acp] + CoA | CCO-CYTOSOL | 2.3.1.41 | OXSM [HS07707] | -
RXN-9521 | a (2E)-hex-2-enoyl-[acp] + NADPH + H+ ⇌ a hexanoyl-[acp] + NADP+ | CCO-CYTOSOL | 1.3.1.10, 1.3.1.39 | MECR [HS04010] | -
RXN-9650 | a hexanoyl-[acp] + Malonyl-CoA + H+ ⇌ CO2 + a 3-oxooctanoyl-[acp] + CoA | CCO-CYTOSOL | 2.3.1.41 | OXSM [HS07707] | -
RXN-9538 | NADPH + a (2E)-tetradec-2-enoyl-[acp] + H+ ⇌ a myristoyl-[acp] + NADP+ | CCO-CYTOSOL | 1.3.1.10, 1.3.1.39 | MECR [HS04010] | -
RXN-9526 | NADPH + a (2E)-oct-2-enoyl-[acp] + H+ ⇌ an octanoyl-[acp] + NADP+ | CCO-CYTOSOL | 1.3.1.10, 1.3.1.39 | MECR [HS04010] and NDUFAB1 [HS00112] | -
RXN-9651 | an octanoyl-[acp] + Malonyl-CoA + H+ ⇌ CO2 + a 3-oxodecanoyl-[acp] + CoA | CCO-CYTOSOL | 2.3.1.41 | OXSM [HS07707] and NDUFAB1 [HS00112] | -

Subsystem: palmitate biosynthesis I (animals and fungi)